A KEGG organism pathway
Organism: Duncaniella sp. C9 (Prokaryotes > Bacteria > Bacteroidota > Duncaniella)
The steps and any description are KEGG's general ones. This genome's genes are matched to them by orthology.
Only part of this genome's gene assignments is listed here.

## Genes
* dnaK (E7745_11440): molecular chaperone DnaK [K04043]
* groL (E7745_06670): chaperonin GroEL [K04077; EC 5.6.1.7]
* htpG (E7745_11165): molecular chaperone HtpG [K04079]

Name of this pathway: Integrated stress response (ISR) signaling pathway - Duncaniella sp. C9
KEGG pathway duq04156
Class: Cellular Processes > Cell growth and death
